Fatty acid desaturation (even-chain) in Homo sapiens
Subsystem of blankName (saracardoso/Metabolic_Models), a genome-scale metabolic model of Homo sapiens. It holds 12 reactions and 6 genes.

- H+ + myristoyl-CoA + NADPH + O2 => (9E)-tetradecenoyl-CoA + 2 H2O + NADP+ in the cytosol. MAR02281 (EC 1.14.19.1), encoded by SCD or SCD5. Closed in the default model.
- H+ + myristoyl-CoA + NADPH + O2 => (7Z)-tetradecenoyl-CoA + 2 H2O + NADP+ in the cytosol. MAR02282 (EC 1.14.19.1), encoded by SCD or SCD5.
- H+ + myristoyl-CoA + NADPH + O2 => 5-tetradecenoyl-CoA + 2 H2O + NADP+ in the cytosol. MAR02284 (EC 1.14.19.1), encoded by SCD or SCD5. Closed in the default model.
- H+ + NADPH + O2 + palmitoyl-CoA => 2 H2O + NADP+ + palmitoleoyl-CoA in the cytosol. MAR02286 (EC 1.14.19.1), encoded by SCD or SCD5. Closed in the default model.
- H+ + NADPH + O2 + palmitoyl-CoA => 7-hexadecenoyl-CoA + 2 H2O + NADP+ in the cytosol. MAR02287 (EC 1.14.19.1), encoded by SCD or SCD5. Closed in the default model.
- H+ + NADPH + O2 + stearoyl-CoA => (13Z)-octadecenoyl-CoA + 2 H2O + NADP+ in the cytosol. MAR02292 (EC 1.14.19.1), encoded by SCD or SCD5. Closed in the default model.
- H+ + NADPH + O2 + stearoyl-CoA => cis-vaccenoyl-CoA + 2 H2O + NADP+ in the cytosol. MAR02293 (EC 1.14.19.1), encoded by SCD or SCD5.
- H+ + NADPH + O2 + stearoyl-CoA => 2 H2O + NADP+ + oleoyl-CoA in the cytosol. MAR02294 (EC 1.14.19.1), encoded by SCD or SCD5 or FADS6. Closed in the default model.
- H+ + NADPH + O2 + oleoyl-CoA => (6Z,9Z)-octadecadienoyl-CoA + 2 H2O + NADP+ in the cytosol. MAR02359 (EC 1.14.19.-), encoded by FADS2 or FADS1 or FADS3. Closed in the default model.
- H+ + NADPH + O2 + stearoyl-CoA => (9E)-octadecenoyl-CoA + 2 H2O + NADP+ in the cytosol. MAR02295 (EC 1.14.19.1), encoded by SCD or SCD5. Closed in the default model.
- H+ + NADPH + O2 + stearoyl-CoA => (7Z)-octadecenoyl-CoA + 2 H2O + NADP+ in the cytosol. MAR02296 (EC 1.14.19.1), encoded by SCD or SCD5.
- (8Z,11Z)-eicosadienoyl-CoA + H+ + NADPH + O2 => (5Z,8Z,11Z)-eicosatrienoyl-CoA + 2 H2O + NADP+ in the cytosol. MAR02365 (EC 1.14.19.-), encoded by FADS2 or FADS1 or FADS3. Closed in the default model.